Retinol metabolism in Lactobacillus johnsonii
Subsystem of Lactobacillus johnsonii strain 117a (Tjmoutinho/Lactobacillus), a genome-scale metabolic model of Lactobacillus johnsonii. It holds 4 reactions and 2 genes.
The model file names no subsystems; reactions are grouped by the subsystem or pathway that their identifiers have in BiGG, VMH, KEGG or MetaCyc, so a group may be only a fragment of its pathway.

1. Palmitoyl-CoA:retinol O-acyltransferase (rxn01701_c), EC 2.3.1.76
   Palmitoyl-CoA + Retinol <-> CoA + Retinol palmitate  (cytosol)
   Genes: 33959_._336_._peg_._771

2. Acyl-CoA:retinol O-acyltransferase (rxn06160_c), EC 2.3.1.76
   Retinol + Acyl-CoA <-> CoA + H+ + Retinyl ester  (cytosol)
   Genes: 33959_._336_._peg_._771

3. Retinol:NAD+ oxidoreductase (rxn01530_c), EC 1.1.1.1, 1.1.1.105
   NAD + Retinol <-> NADH + H+ + Retinal  (cytosol)
   Genes: 33959_._336_._peg_._400

4. Palmitoyl-CoA:retinol O-acyltransferase (rxn11892_c), EC 2.3.1.76
   Palmitoyl-CoA + 11-cis-Retinol <-> CoA + 11-cis-Retinyl palmitate  (cytosol)
   Genes: 33959_._336_._peg_._771